Lactobacillus plantarum strain P26 (Tjmoutinho/Lactobacillus): Glyoxylate and dicarboxylate metabolism
Organism: Lactiplantibacillus plantarum
7 reactions and 7 genes.
The model file names no subsystems; reactions are grouped by the subsystem or pathway that their identifiers have in BiGG, VMH, KEGG or MetaCyc, so a group may be only a fragment of its pathway.

1. (R)-Glycerate:NAD+ oxidoreductase, EC 1.1.1.60
   NAD + Glycerate <=> NADH + H+ + Tartronate semialdehyde  (cytosol)
   Genes: 1590_._330_._peg_._1587 or 1590_._330_._peg_._1587

2. (R)-Glycerate:NADP+ oxidoreductase, EC 1.1.1.60
   NADP + Glycerate <=> NADPH + H+ + Tartronate semialdehyde  (cytosol)
   Genes: 1590_._330_._peg_._1587 or 1590_._330_._peg_._1587

3. (R,R)-tartrate hydro-lyase (oxaloacetate-forming), EC 4.2.1.32
   Tartrate => H2O + Oxaloacetate  (cytosol)
   Genes: 1590_._330_._peg_._1984 or 1590_._330_._peg_._1985

4. Glycolate:NADP+ oxidoreductase, EC 1.1.1.26, 1.1.1.79
   NADP + Glycolate <=> NADPH + Glyoxalate + H+  (cytosol)
   Genes: 1590_._330_._peg_._1242 and 1590_._330_._peg_._1242

5. Glycolate:NAD+ oxidoreductase, EC 1.1.1.26, 1.1.1.29, 1.1.99.14
   NAD + Glycolate <=> NADH + Glyoxalate + H+  (cytosol)
   Genes: (1590_._330_._peg_._1242 and 1590_._330_._peg_._1242) or 1590_._330_._peg_._1242

6. glycine synthase, EC 1.4.4.2, 1.8.1.4, 2.1.2.10
   NAD + Glycine + Tetrahydrofolate <=> NADH + CO2 + NH3 + 5-10-Methylenetetrahydrofolate  (cytosol)
   Genes: 1590_._330_._peg_._2116

7. hydroxypyruvate carboxy-lyase (glycolaldehyde-forming), EC 4.1.1.40
   H+ + Hydroxypyruvate <=> CO2 + Glycolaldehyde  (cytosol)
   Genes: 1590_._330_._peg_._1761 or 1590_._330_._peg_._2502

Genes: 1590_._330_._peg_._1587, 1590_._330_._peg_._1984, 1590_._330_._peg_._1985, 1590_._330_._peg_._1242, 1590_._330_._peg_._2116, 1590_._330_._peg_._1761, 1590_._330_._peg_._2502